Purine and Pyrimidine Biosynthesis in Escherichia coli (genome 562.28203)
Subsystem of BiGGr 562_28203, a genome-scale metabolic model of Escherichia coli (genome 562.28203). It holds 29 reactions and 25 genes.
The model file names no subsystems; reactions are grouped by the subsystem or pathway that their identifiers have in BiGG, VMH, KEGG or MetaCyc, so a group may be only a fragment of its pathway.

1. dihydroorotase (DHORTS), EC 3.5.2.3
   (S)-dihydroorotate + water ⇌ N-carbamoyl-L-aspartate(2-) + hydron  (cytosol)
   Genes: KMDMHLFH_01130

2. orotidine-5'-phosphate decarboxylase (OMPDC), EC 4.1.1.23
   hydron + orotidine 5'-phosphate(3-) → carbon dioxide + uridine 5'-monophosphate(2-)  (cytosol)
   Genes: KMDMHLFH_01397

3. GMP reductase (GMPR), EC 1.7.1.7
   guanosine 5'-monophosphate(2-) + 2 hydron + NADPH(4-) → IMP(2-) + NADP(3-) + ammonium  (cytosol)
   Genes: KMDMHLFH_00110

4. IMP cyclohydrolase (IMPC), EC 2.1.2.3, 3.5.4.10
   water + IMP(2-) ⇌ 5-formamido-1-(5-phospho-D-ribosyl)imidazole-4-carboxamide(2-)  (cytosol)
   Genes: KMDMHLFH_04296

5. phosphoribosylaminoimidazolecarboxamide formyltransferase (AICART), EC 2.1.2.3
   (6R)-10-formyltetrahydrofolate(2-) + 5-amino-1-(5-phospho-D-ribosyl)imidazole-4-carboxamide(2-) ⇌ 5-formamido-1-(5-phospho-D-ribosyl)imidazole-4-carboxamide(2-) + (6S)-5,6,7,8-tetrahydrofolate(2-)  (cytosol)
   Genes: KMDMHLFH_04296

6. phosphoribosylglycinamide formyltransferase (GARFT), EC 2.1.2.2
   (6R)-10-formyltetrahydrofolate(2-) + N(1)-(5-phospho-beta-D-ribosyl)glycinamide(1-) ⇌ N(2)-formyl-N(1)-(5-phospho-beta-D-ribosyl)glycinamide(2-) + hydron + (6S)-5,6,7,8-tetrahydrofolate(2-)  (cytosol)
   Genes: KMDMHLFH_02548

7. phosphoribosylformylglycinamidine synthase (PRFGS), EC 6.3.5.3
   ATP(4-) + N(2)-formyl-N(1)-(5-phospho-beta-D-ribosyl)glycinamide(2-) + L-glutamine + water → ADP(3-) + 2-formamido-N(1)-(5-O-phosphonato-beta-D-ribosyl)acetamidine + L-glutamate(1-) + hydron + hydrogenphosphate  (cytosol)
   Genes: KMDMHLFH_02605

8. phosphoribosylglycinamide synthase (PRAGSr), EC 6.3.4.13
   ATP(4-) + glycine + 5-phospho-beta-D-ribosylaminium(1-) ⇌ ADP(3-) + N(1)-(5-phospho-beta-D-ribosyl)glycinamide(1-) + hydron + hydrogenphosphate  (cytosol)
   Genes: KMDMHLFH_04295

9. GAR transformylase-T (GART), EC 2.1.2, 2.1.2.-
   ATP(4-) + formate + N(1)-(5-phospho-beta-D-ribosyl)glycinamide(1-) → ADP(3-) + N(2)-formyl-N(1)-(5-phospho-beta-D-ribosyl)glycinamide(2-) + hydron + hydrogenphosphate  (cytosol)
   Genes: KMDMHLFH_01866

10. Phosphoribosylaminoimidazole synthase (__Ecoli_panGEMs__PRAIS)
   ATP(4-) + 2-formamido-N(1)-(5-O-phosphonato-beta-D-ribosyl)acetamidine → 5-amino-1-(5-phospho-D-ribosyl)imidazole + ADP(3-) + 2 hydron + hydrogenphosphate  (cytosol)
   Genes: KMDMHLFH_02547

11. Phosphoribosylaminoimidazole carboxylase (__Ecoli_panGEMs__AIRC2)
   5-amino-1-(5-phospho-D-ribosyl)imidazole + ATP(4-) + hydrogencarbonate → 5-carboxylatoamino-1-(5-O-phosphonato-D-ribosyl)imidazole(3-) + ADP(3-) + hydron + hydrogenphosphate  (cytosol)
   Genes: KMDMHLFH_00564

12. phosphoribosylaminoimidazole carboxylase (mutase rxn) (AIRC3), EC 5.4.99.18
   5-amino-1-(5-phosphonato-D-ribosyl)imidazole-4-carboxylate ⇌ 5-carboxylatoamino-1-(5-O-phosphonato-D-ribosyl)imidazole(3-)  (cytosol)
   Genes: KMDMHLFH_00565

13. IMP dehydrogenase (IMPD), EC 1.1.1.205
   water + IMP(2-) + NAD(1-) → hydron + NADH(2-) + 5'-xanthylate(2-)  (cytosol)
   Genes: KMDMHLFH_02557

14. GMP synthase (GMPS2), EC 6.3.5.2
   ATP(4-) + L-glutamine + water + 5'-xanthylate(2-) → adenosine 5'-monophosphate(2-) + L-glutamate(1-) + guanosine 5'-monophosphate(2-) + 2 hydron + diphosphate(3-)  (cytosol)
   Genes: KMDMHLFH_02556

15. adenylsuccinate lyase (ADSL1r), EC 4.3.2.2
   N(6)-(1,2-dicarboxylatoethyl)-AMP(4-) ⇌ adenosine 5'-monophosphate(2-) + fumarate(2-)  (cytosol)
   Genes: KMDMHLFH_01201

16. adenylosuccinate lyase (ADSL2r), EC 4.3.2.2
   SAICAR(4-) ⇌ 5-amino-1-(5-phospho-D-ribosyl)imidazole-4-carboxamide(2-) + fumarate(2-)  (cytosol)
   Genes: KMDMHLFH_01201

17. Fumarate dependent DHORD (DHORDfum), EC 1.3.98.1
   (S)-dihydroorotate + fumarate(2-) → orotate + succinate(2-)  (cytosol)

18. orotate phosphoribosyltransferase (ORPT), EC 2.4.2.10
   orotidine 5'-phosphate(3-) + diphosphate(3-) ⇌ orotate + 5-O-phosphonato-alpha-D-ribofuranosyl diphosphate(5-)  (cytosol)
   Genes: KMDMHLFH_03892

19. glutamine phosphoribosyldiphosphate amidotransferase (GLUPRT), EC 2.4.2.14
   L-glutamine + water + 5-O-phosphonato-alpha-D-ribofuranosyl diphosphate(5-) → L-glutamate(1-) + diphosphate(3-) + 5-phospho-beta-D-ribosylaminium(1-)  (cytosol)
   Genes: KMDMHLFH_02393

20. GMP synthase (GMPS), EC 6.3.5.2
   ATP(4-) + ammonium + 5'-xanthylate(2-) → adenosine 5'-monophosphate(2-) + guanosine 5'-monophosphate(2-) + 2 hydron + diphosphate(3-)  (cytosol)
   Genes: KMDMHLFH_02556

21. adenylosuccinate synthase (ADSS), EC 6.3.4.4
   L-aspartate(1-) + GTP(4-) + IMP(2-) → N(6)-(1,2-dicarboxylatoethyl)-AMP(4-) + GDP(3-) + 2 hydron + hydrogenphosphate  (cytosol)
   Genes: KMDMHLFH_04493

22. dihydroorotic acid (menaquinone-8) (DHORD5)
   (S)-dihydroorotate + menaquinone-8 → menaquinol-8 + orotate  (cytosol)
   Genes: KMDMHLFH_01029

23. dihydoorotic acid dehydrogenase (quinone8) (DHORD2)
   (S)-dihydroorotate + ubiquinone-8 → orotate + ubiquinol-8  (cytosol)
   Genes: KMDMHLFH_01029

24. CTP synthase (glutamine) (CTPS2), EC 6.3.4.2
   ATP(4-) + L-glutamine + water + UTP(4-) → ADP(3-) + CTP(4-) + L-glutamate(1-) + 2 hydron + hydrogenphosphate  (cytosol)
   Genes: KMDMHLFH_02871

25. aspartate carbamoyltransferase (ASPCT_1), EC 2.1.3.2
   L-aspartate(1-) + carbamoyl phosphate(2-) → N-carbamoyl-L-aspartate(2-) + hydron + hydrogenphosphate  (cytosol)
   Genes: (KMDMHLFH_04565 and KMDMHLFH_04566) or KMDMHLFH_04566

26. phosphoribosylaminoimidazolesuccinocarboxamide synthase (PRASCSi), EC 6.3.2.6
   5-amino-1-(5-phosphonato-D-ribosyl)imidazole-4-carboxylate + L-aspartate(1-) + ATP(4-) → SAICAR(4-) + ADP(3-) + hydron + hydrogenphosphate  (cytosol)
   Genes: KMDMHLFH_02533

27. yUMP synthetase (YUMPS)
   D-ribofuranose 5-phosphate(2-) + uracil ⇌ water + pseudouridine 5'-phosphate(2-)  (cytosol)
   Genes: KMDMHLFH_02247

28. pseudouridine kinase (PSURIK)
   ATP(4-) + pseudouridine → ADP(3-) + hydron + pseudouridine 5'-phosphate(2-)  (cytosol)
   Genes: KMDMHLFH_02248

29. Purine Nucleoside Phorphoramidase (PNSPA)
   N(epsilon)-(5'-guanylyl)-N(alpha)-acetyl-L-lysine methyl ester(1-) + water → guanosine 5'-monophosphate(2-) + N(alpha)-acetyl-L-lysine methyl ester(1+)  (cytosol)
   Genes: KMDMHLFH_01172